Isoleucine degradation in Bradyrhizobium diazoefficiens USDA 110
Subsystem of Bradyrhizobium japonicum USDA 110 SEED model (ModelSEED/ProjectNotebooks), a genome-scale metabolic model of Bradyrhizobium diazoefficiens USDA 110. It holds 9 reactions and 43 genes.

1. L-Isoleucine:2-oxoglutarate aminotransferase (rxn01575), EC 2.6.1.42
   2-Oxoglutarate + L-Isoleucine <-> L-Glutamate + 3MOP  (cytosol)
   Genes: peg.229 or peg.6278 or peg.7459

2. rxn07434, EC 1.2.4.4
   TPP + H+ + 3MOP -> CO2 + 2-Methyl-1-hydroxybutyl-TPP  (cytosol)
   Genes: (peg.4782 and peg.4783) or (peg.6331 and peg.6332)

3. rxn07435, EC 1.2.4.4
   Lipoamide + 2-Methyl-1-hydroxybutyl-TPP <-> TPP + S-(2-Methylbutanoyl)-dihydrolipoamide-E  (cytosol)
   Genes: (peg.4782 and peg.4783) or (peg.6331 and peg.6332)

4. (S)-2-methylbutanoyl-CoA:enzyme N6-(dihydrolipoyl)lysine (rxn06335), EC 2.3.1.168
   Dihydrolipoamide + 2-Methylbutyryl-CoA <-> CoA + S-(2-Methylbutanoyl)-dihydrolipoamide-E  (cytosol)
   Genes: peg.4779 or peg.6333

5. (2S,3S)-3-hydroxy-2-methylbutanoyl-CoA:NAD+ oxidoreductase (rxn02933), EC 1.1.1.35
   NAD + 2-methyl-3-hydroxy-butyryl-CoA <-> NADH + H+ + 2-Methylacetoacetyl-CoA  (cytosol)
   Genes: peg.7821

6. Propanoyl-CoA:acetyl-CoA C-acyltransferase (rxn00676), EC 2.3.1.16
   Acetyl-CoA + Propionyl-CoA <-> CoA + 2-Methylacetoacetyl-CoA  (cytosol)
   Genes: peg.1159 or peg.226 or peg.2427 or peg.6176 or peg.7400 or peg.7806 or peg.7819

7. (2S,3S)-3-Hydroxy-2-methylbutanoyl-CoA hydro-liase (rxn02934), EC 4.2.1.17
   2-methyl-3-hydroxy-butyryl-CoA <-> H2O + Tiglyl-CoA  (cytosol)
   Genes: peg.1160 or peg.143 or peg.2230 or peg.2428 or peg.2655 or peg.2830 or peg.2943 or peg.2946 or peg.2952 or peg.4369 or peg.552 or peg.6036 or peg.6043 or peg.6081 or peg.7821 or peg.7844 or peg.7901 or peg.7955

8. (S)-2-methylbutanoyl-CoA:acceptor 2,3-oxidoreductase (rxn02270), EC 1.3.99.3
   FAD + 2-Methylbutyryl-CoA <-> FADH2 + Tiglyl-CoA  (cytosol)
   Genes: peg.2947 or peg.3955 or peg.7270

9. (S)-2-methylbutanoyl-CoA:oxygen 2,3-oxidoreductase (rxn02268), EC 1.3.99.2
   O2 + 2 2-Methylbutyryl-CoA -> 2 H2O + 2 Tiglyl-CoA  (cytosol)
   Genes: peg.2426 or peg.4419 or peg.5737 or peg.6377 or peg.6791 or peg.981